# Phospholipid Biosynthesis CL(15:0/10:0/15:0/10:0) (SMP0656080)

Organism: Grimontia hollisae CIP 101886
Category: Metabolite Pathway / Metabolic
Propagated by homology from SMP0001820

## Summary
Phospholipids are membrane components in E. coli. The major phospholipids of E. coli are phosphatidylethanolamine, phosphatidylglycerol, and cardiolipin. All phospholipids contain sn-glycerol-3-phosphate esterified with fatty acids at the sn-1 and sn-2 positions. The reaction starts from a glycerone phosphate (dihydroxyacetone phosphate) produced in glycolysis. The glycerone phosphate is transformed into an sn-glycerol 3-phosphate (glycerol 3 phosphate) by NADPH-driven glycerol-3-phosphate dehydrogenase. sn-Glycerol 3-phosphate is transformed to a 1-acyl-sn-glycerol 3-phosphate (lysophosphatidic acid). This can be achieved by an sn-glycerol-3-phosphate acyltransferase that interacts either with a long-chain acyl-CoA or with an acyl-[acp]. The 1-acyl-sn-glycerol 3-phosphate is transformed into a 1,2-diacyl-sn-glycerol 3-phosphate (phosphatidic acid) through a 1-acylglycerol-3-phosphate O-acyltransferase. This compound is then converted into a CPD-diacylglycerol through a CTP phosphatidate cytididyltransferase. CPD-diacylglycerol can be transformed either into an L-1-phosphatidylserine or an L-1-phosphatidylglycerol-phosphate through a phosphatidylserine synthase or a phosphatidylglycerophosphate synthase, respectively. The L-1-phosphatidylserine transforms into L-1-phosphatidylethanolamine through a phosphatidylserine decarboxylase. On the other hand, L-1-phosphatidylglycerol-phosphate gets transformed into an L-1-phosphatidyl-glycerol through a phosphatidylglycerophosphatase. These 2 products combine to produce a cardiolipin and an ethanolamine. The L-1 phosphatidyl-glycerol can also interact with cardiolipin synthase resulting in a glycerol and a cardiolipin.